Phenylalanine metabolism in Escherichia coli O55:H7 str. RM12579
Subsystem of Path2Models BMID000000142250, a genome-scale metabolic model of Escherichia coli O55:H7 str. RM12579. It holds 23 reactions and 21 genes.
The model assigns no subsystems; reactions are grouped by the KEGG pathway of their KEGG reaction, so a group may be only a fragment of its pathway. Arrows are two-way because the pipeline did not curate directions.

reaction | equation | compartment | EC | gene rule | PMID
2-Hydroxy-6-oxonona-2,4-diene-1,9-dioate succinylhydrolase | H2O + 2-Hydroxy-6-oxonona-2,4-diene-1,9-dioate ⇌ H(+) + succinate(2-) + 2-Hydroxy-2,4-pentadienoate | intracellular | 3.7.1.- | ECO55CA74_02220 | -
R02601 | H2O + 2-Hydroxy-2,4-pentadienoate ⇌ 4-hydroxy-2-oxopentanoate | intracellular | 4.2.1.-, 4.2.1.80 | ECO55CA74_02225 | -
4-hydroxy-2-oxopentanoate pyruvate-lyase (acetaldehyde-forming) | pyruvate + acetaldehyde ⇌ 4-hydroxy-2-oxopentanoate | intracellular | 4.1.3.39 | ECO55CA74_02235 | -
R06789 | H2O + 2-hydroxy-6-ketononatrienedioate ⇌ H(+) + fumarate(2-) + 2-Hydroxy-2,4-pentadienoate | intracellular | 3.7.1.-, 3.7.1.14 | ECO55CA74_02220 | -
R04376 | H(+) + 2-Hydroxy-6-oxonona-2,4-diene-1,9-dioate ⇌ dioxygen + 3-(2,3-dihydroxyphenyl)propanoate | intracellular | 1.13.11.16 | ECO55CA74_02215 | -
3-(3-hydroxyphenyl)propanoate,NADH:oxygen oxidoreductase (2-hydroxylating) | H2O + NAD(+) + 3-(2,3-dihydroxyphenyl)propanoate ⇌ H(+) + NADH(2-) + 3-(3-hydroxyphenyl)propanoate + dioxygen | intracellular | 1.14.13.127 | ECO55CA74_02210 | -
(2E)-3-(3-hydroxyphenyl)prop-2-enoate,NADH:oxygen oxidoreductase (2-hydroxylating) | H(+) + NADH(2-) + 3-coumarate + dioxygen ⇌ 2,3-dihydroxy-trans-cinnamate + H2O + NAD(+) | intracellular | 1.14.13.127 | ECO55CA74_02210 | -
R06788 | H(+) + 2-hydroxy-6-ketononatrienedioate ⇌ 2,3-dihydroxy-trans-cinnamate + dioxygen | intracellular | 1.13.11.16 | ECO55CA74_02215 | -
(2E)-3-(cis-5,6-dihydroxycyclohexa-1,3-dien-1-yl)prop-2-enoate:NAD+ oxidoreductase | H(+) + NADH(2-) + 2,3-dihydroxy-trans-cinnamate ⇌ (2E)-3-(cis-5,6-dihydroxycyclohexa-1,3-dien-1-yl)prop-2-enoate + NAD(+) | intracellular | 1.3.1.87 | ECO55CA74_15200 | -
trans-cinnamate,NADH:oxygen oxidoreductase (2,3-hydroxylating) | H(+) + NADH(2-) + dioxygen + (2E)-3-phenylprop-2-enoate ⇌ (2E)-3-(cis-5,6-dihydroxycyclohexa-1,3-dien-1-yl)prop-2-enoate + NAD(+) | intracellular | 1.14.12.19 | ECO55CA74_15185 or ECO55CA74_15190 or ECO55CA74_15195 or ECO55CA74_15205 | -
3-(cis-5,6-dihydroxycyclohexa-1,3-dien-1-yl)propanoate:NAD+ oxidoreductase | H(+) + NADH(2-) + 3-(2,3-dihydroxyphenyl)propanoate ⇌ 3-(cis-5,6-dihydroxycyclohexa-1,3-dienyl)propanoate + NAD(+) | intracellular | 1.3.1.87 | ECO55CA74_15200 | -
3-phenylpropanoate,NADH:oxygen oxidoreductase (2,3-hydroxylating) | H(+) + NADH(2-) + 3-phenylpropionate + dioxygen ⇌ 3-(cis-5,6-dihydroxycyclohexa-1,3-dienyl)propanoate + NAD(+) | intracellular | 1.14.12.19 | ECO55CA74_15185 or ECO55CA74_15190 or ECO55CA74_15195 or ECO55CA74_15205 | -
acetaldehyde:NAD+ oxidoreductase (CoA-acetylating) | H(+) + NADH(2-) + acetyl-CoA(4-) ⇌ CoA + acetaldehyde + NAD(+) | intracellular | 1.2.1.10 | ECO55CA74_02230 or ECO55CA74_07360 or ECO55CA74_14735 | -
(S)-3-hydroxyacyl-CoA:NAD+ oxidoreductase | H(+) + NADH(2-) + 3-oxoadipyl-CoA(5-) ⇌ 3-hydroxyadipyl-CoA + NAD(+) | intracellular | 1.1.1.157, 1.1.1.35 | ECO55CA74_14265 or ECO55CA74_22265 | -
(3S)-3-hydroxyacyl-CoA hydro-lyase | H2O + 2,3-didehydroadipoyl-CoA ⇌ 3-hydroxyadipyl-CoA | intracellular | 4.2.1.17 | ECO55CA74_14265 or ECO55CA74_22265 | -
L-phenylalanine:NAD+ oxidoreductase (deaminating) | H2O + NAD(+) + L-phenylalanine ⇌ H(+) + NADH(2-) + NH4(+) + keto-phenylpyruvate | intracellular | 1.4.1.20, 1.4.1.9 | ECO55CA74_12220 or ECO55CA74_23360 | -
D-phenylalanine:acceptor oxidoreductase (deaminating) | H2O + D-phenylalanine zwitterion + an oxidized electron acceptor ⇌ NH4(+) + keto-phenylpyruvate + AH2 | intracellular | 1.4.99.1 | ECO55CA74_07070 | -
L-Phenylalanine:oxygen oxidoreductase (deaminating) | H2O + dioxygen + L-phenylalanine ⇌ NH4(+) + keto-phenylpyruvate + hydrogen peroxide | intracellular | 1.4.3.2 | ECO55CA74_12220 or ECO55CA74_23360 | -
L-Phenylalanine:2-oxoglutarate aminotransferase | 2-oxoglutarate + L-phenylalanine ⇌ keto-phenylpyruvate + L-glutamate | intracellular | 2.6.1.1, 2.6.1.24, 2.6.1.42, 2.6.1.5, 2.6.1.57, 2.6.1.58, 2.6.1.60, 2.6.1.7, 2.6.1.9 | ECO55CA74_23360 or ECO55CA74_12220 | -
L-phenylalanine:pyruvate aminotransferase | pyruvate + L-phenylalanine ⇌ keto-phenylpyruvate + L-alanine zwitterion | intracellular | 2.6.1.58 | ECO55CA74_12220 or ECO55CA74_23360 | -
L-Phenylalanine:oxygen 2-oxidoreductase (decarboxylating) | dioxygen + L-phenylalanine ⇌ CO(2) + 2-phenylacetamide | intracellular | 1.11.1.21, 1.11.1.7 | ECO55CA74_22800 | -
N-Benzoylglycine amidohydrolase | benzoate + glycine ⇌ N-benzoylglycine + H2O | intracellular | 3.5.1.32 | ECO55CA74_22900 | -
Succinyl-CoA:acetyl-CoA C-acyltransferase | CoA + 3-oxoadipyl-CoA(5-) ⇌ acetyl-CoA(4-) + succinyl-CoA(5-) | intracellular | 2.3.1.-, 2.3.1.16, 2.3.1.174 | ECO55CA74_14270 | -